Unassigned in an organism or community that the file does not name
Subsystem of Model Exported from COBRA Toolbox (emilpaulitz/PCM), a genome-scale metabolic model of an organism or community that the file does not name. It holds 8 reactions and 13 genes.

1. Malate dehydrogenase (nadp+), EC 1.1.1.82
   Oxaloacetate + Proton + Reduced nicotinamide adenine dinucleotide phosphate → Nicotinamide adenine dinucleotide phosphate + L-Malate  (chloroplast)
   Genes: COBRAProtein409 [Naga_100256g6]
   Note: (Radakovits et al., 2012, Poliner et al., 2015, Vieler et al., 2012) have predicted the presence of C4-like mechanism and existance of pathway in Nannochloropsis sp. Radakovitis has also proposed mechanism in which Carbon is assimilated in N. gaditana via C4-pathway. we have assumed this reaction to be taking place in chloroplast.

2. UDP-L-rhamnose synthase
   Proton + Reduced nicotinamide adenine dinucleotide phosphate + UDP-glucose ⇌ Water + Nicotinamide adenine dinucleotide phosphate + UDP-L-rhamnose  (chloroplast)
   Genes: COBRAProtein102 [Naga_100013g37] or COBRAProtein73 [Naga_100008g94]

3. carbonate anhydrase, EC 4.2.1.1
   Proton + Bicarbonate → Water + Carbon dioxide  (chloroplast)
   Genes: COBRAProtein429 [Naga_100335g4] or COBRAProtein428 [Naga_100335g3] or COBRAProtein353 [Naga_100153g3] or COBRAProtein423 [Naga_100315g1] or COBRAProtein185 [Naga_100034g31] or COBRAProtein380 [Naga_100199g6] or COBRAProtein161 [Naga_100024g5]
   Note: (Radakovits et al., 2012)

4. hydrogenase (NAD+, ferredoxin), EC 1.12.1.4
   3 Proton + 2 Reduced ferredoxin + Reduced nicotinamide adenine dinucleotide → 2 Oxidized ferredoxin + Nicotinamide adenine dinucleotide + 2 Hydrogen  (chloroplast)
   Genes: COBRAProtein500 [Naga_100941g1]

5. Zeta-carotene desaturase
   Oxidized plastoquinone + 9,9'-dicis-zeta-Carotene → Reduced plastoquinone + 7,9,9'-cis-neurosporene  (chloroplast)
   Genes: COBRAProtein381 [Naga_100200g6]

6. Zeta-carotene desaturase
   Oxidized plastoquinone + 7,9,9'-cis-neurosporene → Reduced plastoquinone + 7,9,7',9'-tetracis-Lycopene  (chloroplast)
   Genes: COBRAProtein381 [Naga_100200g6]

7. SPONTANEOUS
   Water + Iminoglycine → Ammonia + Glyoxalate  (chloroplast)

8. Protein-N6-methyl-L-lysine,2-oxoglutarate:oxygen oxidoreductase
   2-Oxoglutarate + Oxygen + Protein N6-methyl-L-lysine → Succinate + Carbon dioxide + Formaldehyde + Peptidyl-L-lysine  (chloroplast)
   Genes: COBRAProtein308 [Naga_100101g11]